946235.3 (emmamglass/ProbioticsAndWomensHealth): genome-scale metabolic model of Oceanobacillus massiliensis str. N'diop
File 946235.3.sbml in the GitHub repository emmamglass/ProbioticsAndWomensHealth.

The model has 1256 reactions, 1342 metabolites and 1130 genes. Metabolites by compartment: cytosol 1295, extracellular 47.
The model file names no subsystems; reactions are grouped by the subsystem or pathway that their identifiers have in BiGG, VMH, KEGG or MetaCyc, so a group may be only a fragment of its pathway.

Subsystems (reactions, genes):
- Reactions with no subsystem: 95, 156
- Purine metabolism: 90, 117
- Pyrimidine metabolism: 67, 69
- Exchange and demand reactions: 48, 0
- Transport: 42, 0
- Fatty acid biosynthesis: 40, 27
- Porphyrin and chlorophyll metabolism: 36, 46
- Arginine and proline metabolism: 34, 54
- Cysteine and methionine metabolism: 31, 50
- Glycolysis / Gluconeogenesis: 30, 52
- Glycine, serine and threonine metabolism: 28, 38
- Amino sugar and nucleotide sugar metabolism: 25, 29
- Pentose phosphate pathway: 24, 41
- Alanine, aspartate and glutamate metabolism: 21, 32
- Valine, leucine and isoleucine degradation: 21, 22
- Fatty acid elongation: 20, 7
- Glycerophospholipid metabolism: 20, 19
- Metabolism of xenobiotics by cytochrome P450: 20, 5
- Phenylalanine, tyrosine and tryptophan biosynthesis: 19, 30
- Ubiquinone and other terpenoid-quinone biosynthesis: 19, 22
- Nicotinate and nicotinamide metabolism: 18, 28
- Folate biosynthesis: 17, 16
- Valine, leucine and isoleucine biosynthesis: 17, 10
- Terpenoid backbone biosynthesis: 15, 17
- One carbon pool by folate: 15, 10
- Methane metabolism: 15, 19
- Galactose metabolism: 14, 19
- Phenylalanine metabolism: 14, 26
- Citrate cycle (TCA cycle): 13, 18
- Fructose and mannose metabolism: 13, 24
- Lysine biosynthesis: 13, 25
- Pantothenate and CoA biosynthesis: 12, 15
- Glycerolipid metabolism: 11, 19
- Histidine metabolism: 11, 13
- Chloroalkane and chloroalkene degradation: 11, 9
- Pyruvate metabolism: 11, 26
- Starch and sucrose metabolism: 11, 17
- Thiamine metabolism: 10, 13
- Riboflavin metabolism: 10, 17
- Butanoate metabolism: 10, 7
- Glutathione metabolism: 10, 9
- Glyoxylate and dicarboxylate metabolism: 9, 19
- Chlorocyclohexane and chlorobenzene degradation: 9, 6
- Vitamin B6 metabolism: 8, 7
- Selenocompound metabolism: 8, 33
- beta-Alanine metabolism: 8, 7
- Drug metabolism - other enzymes: 8, 16
- Benzoate degradation: 8, 8
- Propanoate metabolism: 7, 8
- Tryptophan metabolism: 7, 13
- Limonene and pinene degradation: 7, 6
- Peptidoglycan biosynthesis: 7, 11
- Nitrogen metabolism: 7, 14
- Fatty Acid Degradation: 6, 14
- Inositol phosphate metabolism: 6, 11
- Sulfur metabolism: 6, 13
- Glucosinolate biosynthesis: 6, 1
- Streptomycin biosynthesis: 5, 13
- Pentose and glucuronate interconversions: 5, 9
- Ascorbate and aldarate metabolism: 5, 7
- D-Glutamine and D-glutamate metabolism: 4, 5
- Tyrosine metabolism: 4, 6
- Aminobenzoate degradation: 4, 9
- Biotin metabolism: 4, 4
- Steroid biosynthesis: 4, 2
- Drug metabolism - cytochrome P450: 4, 5
- Taurine and hypotaurine metabolism: 4, 6
- D-Alanine metabolism: 3, 6
- Nitrotoluene degradation: 3, 1
- Lysine degradation: 3, 3
- Monoterpenoid biosynthesis: 3, 1
- Retinol metabolism: 3, 5
- Geraniol degradation: 3, 4
- Synthesis and degradation of ketone bodies: 3, 4
- Lipopolysaccharide biosynthesis: 3, 3
- alpha-Linolenic acid metabolism: 3, 2
- Carbon fixation in photosynthetic organisms: 2, 4
- Sphingolipid metabolism: 2, 3
- Butirosin and neomycin biosynthesis: 2, 4
- Caprolactam degradation: 2, 6
- Aminoacyl-tRNA biosynthesis: 2, 4
- Styrene degradation: 2, 6
- Xylene degradation: 2, 1
- Biosynthesis of type II polyketide products: 2, 1
- C5-Branched dibasic acid metabolism: 2, 3
- molybdenum cofactor biosynthesis: 2, 6
- Tropane, piperidine and pyridine alkaloid biosynthesis: 2, 1
- D-Arginine and D-ornithine metabolism: 2, 1
- Arachidonic acid metabolism: 2, 2
- Toluene degradation: 2, 1
- Lipoic acid metabolism: 2, 3
- Naphthalene degradation: 2, 4
- Carbon fixation pathways in prokaryotes: 2, 2
- Carotenoid biosynthesis: 2, 1
- capsaicin biosynthesis: 2, 0
- pyruvate fermentation to acetate and lactate I: 1, 6
- superpathway of cytosolic glycolysis (plants), pyruvate dehydrogenase and TCA cycle: 1, 4
- mannosylfructose biosynthesis: 1, 1
- Biosynthesis of ansamycins: 1, 3
- Steroid hormone biosynthesis: 1, 1
- Biosynthesis of unsaturated fatty acids: 1, 10
- cyanate degradation: 1, 4
- Penicillin and cephalosporin biosynthesis: 1, 1
- enterobacterial common antigen biosynthesis: 1, 3
- citrate lyase activation: 1, 1
- fatty acid beta-oxidation II (peroxisome): 1, 4
- Phenylpropanoid biosynthesis: 1, 1
- glycerol degradation V: 1, 6
- superpathway of seleno-compound metabolism: 1, 4
- superpathway of ergosterol biosynthesis I: 1, 1
- Ether lipid metabolism: 1, 2
- Fluorobenzoate degradation: 1, 1
- Ethylbenzene degradation: 1, 2
- beta-alanine biosynthesis II: 1, 2
- Cyanoamino acid metabolism: 1, 2
- acetyl-CoA fermentation to butanoate II: 1, 1
- Biosynthesis of vancomycin group antibiotics: 1, 1
- Polyketide sugar unit biosynthesis: 1, 1
- Phosphonate and phosphinate metabolism: 1, 1
- lactose degradation II: 1, 1
- base-degraded thiamine salvage: 1, 1
- unsaturated, even numbered fatty acid beta-oxidation: 1, 1
- trehalose degradation I (low osmolarity): 1, 1
- L-lysine biosynthesis I: 1, 0
- iron reduction and absorption: 1, 0

Biomass reaction Biomass Reaction: 0.4 Protein biosynthesis + 0.15 RNA transcription + 0.05 DNA replication + 0.05 Lipid + 0.2 Cofactor Pool + 20 H2O + 20 ATP => Biomass + 20 ADP + 20 Phosphate